One subsystem of bin_023 (David-Lee86/min-com-choc), a genome-scale metabolic model of an organism or community that the file does not name: 3 reactions and 1 gene.

reaction | equation | compartment | EC | gene rule | PMID
RXN0-7309 | prenyl diphosphate + H2O → prenyl phosphate + phosphate + H+ | cytosol | - | - | -
RXN-16937 | FMNH2 + prenyl phosphate → prenylated FMNH2 + phosphate | cytosol | - | bin_023_contig60_18417_19031_- | -
RXN0-7298 | prenol + ATP → prenyl phosphate + ADP + H+ | cytosol | - | - | -

Subsystem: prenylated FMNH2 biosynthesis